SRR9275015.asm1 (Gibbons-Lab/2021_microbiome_course_data): Exchange and demand reactions
Organism: an organism or community that the file does not name
230 reactions.

Boundary reactions, cytosol, leaves the system: 2-Octaprenyl-6-hydroxyphenol; P-Cresol; Lipoate (protein bound).

Boundary reactions, extracellular space, both ways: (S)-Propane-1,2-diol; 1,5-Diaminopentane; 2,5-diketo-D-gluconate; 2-Aminoethylphosphonate; 2-Dehydro-D-gluconate; N 2 methyl 3 5 dinitrophenyl 4 methyl 3 5 dinitroaniline; 2 methylpropanoic acid; 2-Phosphoglycolate; N N bis 3 5 dinitrotolyl amine; 3 methylbutanoic acid; 3-Oxoadipate; 4-Aminobutanoate; 4-Amino-5-hydroxymethyl-2-methylpyrimidine; 4-Hydroxy-benzyl alcohol; 4-Hydroxybenzoate; Trans 4 Hydroxy L proline; 5'-deoxyribose; L-alanine-L-glutamate; Alpha L Arabinan; L-Cysteate; 3 hydroxy 5Z 8Z tetradecedienic acid; L Arabinitol; Acetoacetate; Acetaldehyde; N-Acetyl-D-glucosamine; N-Acetyl-D-mannosamine; N-Acetylneuraminate; R Acetoin; Acetamide; Adenine; 2-Oxoglutarate; Beta-Alanine; Ala L asp L; Ala L glu L; D-Alanine; L-Alanine; N-Acetyl-D-glucosamine(anhydrous)N-Acetylmuramic acid; L-Arabinose; Alpha-L-Arabinan (3 subunits); Arbutin 6-phosphate; Arbutin; L-Arginine; L-Ascorbate; L-Asparagine; Arsenite; L-Aspartate; Beta Alaninamide; Biotin; Benzyl alcohol; Calcium; Cellobiose; Cys Gly; Choline; N,N'-diacetylchitobiose; Citrate; Chloride; CO2; Carbon monoxide; Coenzyme A; Co2+; Coniferol; Creatine cytosol; L-Carnitine; Creatinine; Cytosine; Copper; L-Cysteine; Decanoate (n-C10:0); Dextrin; 4,5-dihydroxy-2,3-pentanedione; Deoxyribose; 1-deoxy-D-xylulose; Enterochelin; Ethanolamine; Fe2+; Iron (Fe3+); Fe(III)dicitrate; Ferrypyoverdine P putida KT2440 specific; Fe-enterobactin; Ferulate; Folate; D-Fructose; L-fuculose; Sn-Glycero-3-phosphocholine; Sn-Glycero-3-phosphoethanolamine; Glycerophosphoglycerol; Sn-Glycero-3-phospho-1-inositol; Glycerophosphoserine; Beta D-Galactose; D-Galactose; Galactitol; D-Glucosamine; Glycolaldehyde; D-Glucose; Alpha D-glucose; D-Glucarate; L-Glutamine; L-Glutamate; Beta-1,3/1,4-glucan (Barley, n=4, Glc beta1->3,4 Glc); Beta-1,3/1,4-glucan (Barley, n=6, Glc beta1->3,4 Glc); Glutarate; Gly asn L; Gly asp L; Glycine; Gly glu L; Gly pro L C7H12N2O3; D-Glyceraldehyde; Glycine betaine; Glycerol 3-phosphate; Glycerol; Glycolate; Reduced glutathione; Guanine; H2O; Hydrogen sulfide; H+; Bicarbonate; Hexanesulfonate; L-Histidine; L-Homoserine; Hexanoate (n-C6:0); Hypoxanthine; Isobutanol; Isocitrate; Indole 3 acetaldehyde; L-Isoleucine; Indole 3 acetate; Myo-Inositol; Iron bound extracellular staphyloferrin A; Iron bound extracellular staphyloferrin B; Potassium; Lactose; L-Leucine; Lipoate; Laminaribiose; L-Lysine; D-Malate; L-Malate; Maltose; Maltoheptaose; Maltohexaose; Maltotriose; Maltotetraose; D-Mannose; Mannobiose (beta-1,4); Mannotriose (beta-1,4); Melibiose; Methanol; Met L ala L C8H16N2O3S; D-Methionine.

Boundary reactions, extracellular space, both ways: L-Methionine; L methionine R oxide; L Methionine S oxide; L-methionine-R-sulfoxide; L-Methionine Sulfoxide; Magnesium; S-Methyl-L-methionine; Manganese; D-Mannitol 1-phosphate; D-Mannitol; Molybdate; Methanesulfonate; Ammonium; Nitrite; Nitrate; O2; Octanoate (n-C8:0); Ornithine; Oxalate; Phenylacetaldehyde; Phenylethyl alcohol; Phenethylamine; L-Phenylalanine; Protoheme; Phosphate; Propionate (n-C3:0); Propanoyl phosphate; Diphosphate; L-Proline; Proline-histidine-glutamine tripeptide; Putrescine; Pyridoxine; Pyoverdine P putida specific; Raffinose; D-Ribose; Riboflavin C17H20N4O6; L-Rhamnose; Sulfur; Salmochelin-S4; Salmochelin-S4-Fe-III; D-Sorbitol; Selenate; D-Serine; L-Serine; Serine-glutamine-glycine tripeptide; Shikimate; Selenite; Sulfite; Sulfate; Spermidine; Staphyloferrin A; Staphyloferrin B; Succinate; Sucrose; L-tartrate; Taurine; Tetrathionate; Thiamin; L-Threonine; Thymine; 2 4 6 Trinitrotoluene; Trehalose; L-Tryptophan; Thiosulfate; L-Tyrosine; Undecaprenyl diphosphate; Undecaprenyl phosphate; Uracil; Urate; Urea; L-Valine; Xanthine; Xylotriose; D-Xylose; Xylan (4 backbone units, 1 glcur side chain); Xylobiose; Zinc.